kegg_model (ArnaudBelcour/kegg2bipartitegraph): UDP-L-FucNAc biosynthesis, UDP-GlcNAc => UDP-L-FucNAc
Organism: an organism or community that the file does not name
4 reactions and 4 genes.

1. UDP-N-acetylglucosamine hydro-lyase (inverting; UDP-2-acetamido-2,6-dideoxy-beta-L-arabino-hexos-4-ulose-forming)
   UDP-N-acetyl-alpha-D-glucosamine => UDP-2-acetamido-2,6-dideoxy-beta-L-arabino-hexos-4-ulose + H2O  (cytosol)
   Genes: K15894 or K24336

2. R12553
   UDP-2-acetamido-2,6-dideoxy-beta-L-arabino-hexos-4-ulose => UDP-2-acetamido-2,6-dideoxy-beta-L-lyxo-4-hexulose  (cytosol)
   Genes: K19068

3. R12552
   UDP-2-acetamido-2,6-dideoxy-beta-L-lyxo-4-hexulose + NADPH + H+ => UDP-2-acetamido-2,6-dideoxy-beta-L-talose + NADP+  (cytosol)
   Genes: K19068

4. UDP-2-acetamido-2,6-dideoxy-beta-L-talose 2-epimerase
   UDP-2-acetamido-2,6-dideoxy-beta-L-talose => UDP-N-acetyl-beta-L-fucosamine  (cytosol)
   Genes: K24258

Genes: K24258, K19068, K15894, K24336